Methane metabolism in Lachnospiraceae bacterium MD335
Subsystem of 1235793.0 (lanl/friendlyNets), a genome-scale metabolic model of Lachnospiraceae bacterium MD335. It holds 5 reactions and 6 genes.
The model file names no subsystems; reactions are grouped by the subsystem or pathway that their identifiers have in BiGG, VMH, KEGG or MetaCyc, so a group may be only a fragment of its pathway.

1. cis-(homo)3aconitate hydrolase, EC 4.2.1.114
   cis-(homo)3aconitate + H2O <=> (-)threo-iso(homo)3citrate  (cytosol)
   Genes: EOS45684.1

2. S-(hydroxymethyl)glutathione synthase, EC 4.4.1.22
   Formaldehyde + GSH <=> S-(Hydroxymethyl)glutathione  (cytosol)

3. ATP:D-fructose-6-phosphate 1-phosphotransferase, EC 2.7.1.11
   D-fructose-6-phosphate + ATP => D-fructose-1,6-bisphosphate + ADP + H+  (cytosol)
   Genes: EOS53179.1 or EOS51588.1 or EOS50487.1

4. D-Fructose-1,6-bisphosphate 1-phosphohydrolase, EC 3.1.3.11
   H2O + D-fructose-1,6-bisphosphate => Phosphate + D-fructose-6-phosphate  (cytosol)
   Genes: EOS53131.1

5. D-fructose-1,6-bisphosphate D-glyceraldehyde-3-phosphate-lyase (glycerone-phosphate-forming), EC 4.1.2.13
   D-fructose-1,6-bisphosphate <=> Glycerone-phosphate + Glyceraldehyde3-phosphate  (cytosol)
   Genes: EOS43128.1